Gut microbiome atlas model msp_1631: Aminobenzoate degradation
Organism: Oxalobacter formigenes 2 (metagenomic species pangenome msp_1631)
4 reactions.
The model file names no subsystems; reactions are grouped by the subsystem or pathway that their identifiers have in BiGG, VMH, KEGG or MetaCyc, so a group may be only a fragment of its pathway.

- H+ + 4-Hydroxybenzoate => CO2 + Phenol in the cytosol. 4-Hydroxybenzoate carboxy-lyase (EC 4.1.1.61), no gene assigned.
- H2O + Benzoyl phosphate => Phosphate + 2 H+ + Benzoate in the cytosol. Benzoyl phosphate phosphohydrolase (EC 3.6.1.7), no gene assigned.
- 2 H2O + Cyanobenzene <=> NH3 + Benzoate in the cytosol. Nitrile aminohydrolase (EC 3.5.5.1), no gene assigned.
- Acetyl-CoA + 3-Hydroxy-5-oxohexanoate <=> Acetate + 3-Hydroxy-5-oxohexanoyl-CoA in the cytosol. 3-hydroxy-5-oxohexanoyl-CoA:acetate CoA-transferase (EC 2.8.3.8), no gene assigned.